# Cardiolipin Biosynthesis CL(a-13:0/i-13:0/16:0/21:0) (SMP0378857)

Organism: Homo sapiens
Category: Metabolite Pathway / Metabolic

## Reactions among these elements
1. Dihydroxyacetone phosphate + NADH => Glycerol 3-phosphate + NAD; catalysed by Glycerol-3-phosphate dehydrogenase [NAD(+)], cytoplasmic (GPD1)
2. Anteisotridecanoyl-CoA + Glycerol 3-phosphate => Coenzyme A + LysoPA(a-13:0/0:0); catalysed by Glycerol-3-phosphate acyltransferase (GPAM)
3. LysoPA(a-13:0/0:0) + Isotridecanoyl-CoA => PA(a-13:0/i-13:0) + Coenzyme A; catalysed by 1-Acyl-sn-glycerol-3-phosphate acyltransferase epsilon (AGPAT5)
4. Cytidine triphosphate + PA(a-13:0/i-13:0) => Pyrophosphate + CDP-DG(a-13:0/i-13:0); catalysed by Phosphatidate cytidylyltransferase 2 (CDS2)
5. CDP-DG(a-13:0/i-13:0) + Glycerol 3-phosphate => PGP(a-13:0/i-13:0) + Cytidine monophosphate; catalysed by CDP-diacylglycerol--glycerol-3-phosphate 3-phosphatidyltransferase, mitochondrial (PGS1)

## Proteins
Glycerol-3-phosphate dehydrogenase [NAD(+)], cytoplasmic (GPD1, P21695); 1-Acyl-sn-glycerol-3-phosphate acyltransferase epsilon (AGPAT5, Q9NUQ2); Phosphatidate cytidylyltransferase 2 (CDS2, O95674); CDP-diacylglycerol--glycerol-3-phosphate 3-phosphatidyltransferase, mitochondrial (PGS1, Q32NB8); Phosphatidylglycerophosphatase and protein-tyrosine phosphatase 1 (PTPMT1, Q8WUK0); Cardiolipin synthase (CRLS1, Q9UJA2); Glycerol-3-phosphate acyltransferase

## Genes in the diagram
GPAM

## Metabolites
Anteisotridecanoyl-CoA; CDP-DG(a-13:0/i-13:0); Coenzyme A; Cytidine monophosphate; Cytidine triphosphate; Dihydroxyacetone phosphate; Glycerol 3-phosphate; Hydrogen Ion; Isotridecanoyl-CoA; LysoPA(a-13:0/0:0); NAD; NADH; PA(a-13:0/i-13:0); PG(16:0/16:0); PGP(a-13:0/i-13:0); Phosphate; Pyrophosphate; Water

## Summary
Cardiolipin (CL) is an important component of the inner mitochondrial membrane where it constitutes about 20% of the total lipid composition. It is essential for the optimal function of numerous enzymes that are involved in mitochondrial energy metabolism (Wikipedia). Cardiolipin biosynthesis occurs mainly in the mitochondria, but there also exists an alternative synthesis route for CDP-diacylglycerol that takes place in the endoplasmic reticulum. This second route may supplement this pathway. All membrane-localized enzymes are coloured dark green in the image. First, dihydroxyacetone phosphate (or glycerone phosphate) from glycolysis is used by the cytosolic enzyme glycerol-3-phosphate dehydrogenase [NAD(+)] to synthesize sn-glycerol 3-phosphate. Second, the mitochondrial outer membrane enzyme glycerol-3-phosphate acyltransferase esterifies an acyl-group to the sn-1 position of sn-glycerol 3-phosphate to form 1-acyl-sn-glycerol 3-phosphate (lysophosphatidic acid or LPA). Third, the enzyme 1-acyl-sn-glycerol-3-phosphate acyltransferase converts LPA into phosphatidic acid (PA or 1,2-diacyl-sn-glycerol 3-phosphate) by esterifying an acyl-group to the sn-2 position of the glycerol backbone. PA is then transferred to the inner mitochondrial membrane to continue cardiolipin synthesis. Fourth, magnesium-dependent phosphatidate cytidylyltransferase catalyzes the conversion of PA into CDP-diacylglycerol. Fifth, CDP-diacylglycerol--glycerol-3-phosphate 3-phosphatidyltransferase synthesizes phosphatidylglycerophosphate (PGP). Sixth, phosphatidylglycerophosphatase and protein-tyrosine phosphatase dephosphorylates PGP to form phosphatidylglycerol (PG). Last, cardiolipin synthase catalyzes the synthesis of cardiolipin by transferring a phosphatidyl group from a second CDP-diacylglycerol to PG. It requires a divalent metal cation cofactor.

## References
PMID 16678169, PMID 21173190, PMID 22409430, PMID 16460752, PMID 24549054, PMID 7772607, PMID 14702039, PMID 17974005